Path2Models BMID000000141174: Arginine and proline metabolism
Organism: Neorickettsia sennetsu (strain Miyayama)
7 reactions and 5 genes.
The model assigns no subsystems; reactions are grouped by the KEGG pathway of their KEGG reaction, so a group may be only a fragment of its pathway. Arrows are two-way because the pipeline did not curate directions.

reaction | equation | compartment | EC | gene rule | PMID
L-Glutamate:ammonia ligase (ADP-forming) | H(+) + L-glutamine zwitterion + ADP + phosphate ⇌ NH4(+) + ATP + L-glutamate | intracellular | 6.3.1.2 | NSE_0350 or NSE_0696 | -
L-glutamate:NAD+ oxidoreductase (deaminating) | H2O + NAD(+) + L-glutamate ⇌ H(+) + NADH(2-) + NH4(+) + 2-oxoglutarate | intracellular | 1.4.1.2, 1.4.1.3, 1.4.1.4 | NSE_0514 or NSE_0758 | -
N2-Acetyl-L-ornithine:2-oxoglutarate aminotransferase | 2-oxoglutarate + N(2)-acetyl-L-ornithine zwitterion ⇌ 2-acetamido-5-oxopentanoate + L-glutamate | intracellular | 2.6.1.11 | NSE_0850 | -
L-erythro-4-hydroxyglutamate:2-oxoglutarate aminotransferase | 2-oxoglutarate + 4-hydroxy-L-glutamate(1-) ⇌ L-glutamate + D-4-hydroxy-2-oxoglutarate | intracellular | 2.6.1.1, 2.6.1.23 | NSE_0758 | -
D-Aspartate:2-oxoglutarate aminotransferase | 4-hydroxy-L-glutamate(1-) + oxaloacetate ⇌ D-4-hydroxy-2-oxoglutarate + D-aspartate(1-) | intracellular | 2.6.1.21 | NSE_0758 | -
L-Glutamine amidohydrolase | H2O + L-glutamine zwitterion ⇌ NH4(+) + L-glutamate | intracellular | 1.4.1.13, 1.4.7.1, 3.5.1.2, 3.5.1.38, 4.3.3.6, 6.3.5.4, 6.3.5.5 | NSE_0350 or NSE_0696 | -
L-Glutamate:NADP+ oxidoreductase (deaminating) | H2O + NADP(+) + L-glutamate ⇌ H(+) + NH4(+) + 2-oxoglutarate + NADPH | intracellular | 1.4.1.13, 1.4.1.2, 1.4.1.3, 1.4.1.4 | NSE_0514 or NSE_0758 | -